One subsystem of Path2Models BMID000000140581, a genome-scale metabolic model of Rhodopseudomonas palustris (strain BisB18): 3 reactions and 7 genes.
The model assigns no subsystems; reactions are grouped by the KEGG pathway of their KEGG reaction, so a group may be only a fragment of its pathway. Arrows are two-way because the pipeline did not curate directions.

1. retinol:NAD+ oxidoreductase, EC 1.1.1.1, 1.1.1.105
   H(+) + NADH(2-) + retinal ⇌ all-trans-retinol + NAD(+)  (intracellular)
   Genes: RPC_0101 or RPC_0105 or RPC_2107 or RPC_2307 or RPC_2974 or RPC_3411
   KEGG R02124

2. retinol: NADP+ oxidoreductase, EC 1.1.1.-, 1.1.1.105, 1.1.1.300
   H(+) + retinal + NADPH ⇌ all-trans-retinol + NADP(+)  (intracellular)
   Genes: RPC_0101 or RPC_0105 or RPC_2107 or RPC_2307 or RPC_2974 or RPC_3411
   KEGG R08379

3. retinyl-palmitate palmitohydrolase, EC 3.1.1.-, 3.1.1.1, 3.1.1.13, 3.1.1.21, 3.1.1.3, 3.1.1.64
   H2O + all-trans-retinyl palmitate ⇌ H(+) + palmitate + all-trans-retinol  (intracellular)
   Genes: MetaCyc_GH3E_102_MONOMER
   KEGG R02368

Subsystem: Retinol metabolism